A KEGG organism pathway
Organism: Mesorhizobium sp. 131-2-1
Genes are placed on KEGG's reference pathway by orthology. The organism may not use every step.
Only part of this genome's gene assignments is listed here.

Reactions:
- Selenate => Adenylyl selenate. ATP + Selenate <=> Diphosphate + Adenylyl selenate (R04929, EC 2.7.7.4). Catalysed by sulfate adenylyltransferase subunit 2: cysD (MesoLj131a_49830).
- Se-Methyl-L-selenocysteine => Methaneselenol. Se-Methyl-L-selenocysteine + H2O <=> Pyruvate + Ammonia + Methaneselenol (R09366, EC 4.4.1.1). Catalysed by cystathionine gamma-lyase: MesoLj131a_07900, MesoLj131a_26280.
- Selenohomocysteine => L-Selenomethionine. Selenohomocysteine + 5-Methyltetrahydropteroyltri-L-glutamate <=> L-Selenomethionine + Tetrahydropteroyltri-L-glutamate (R09365, EC 2.1.1.14). Catalysed by 5-methyltetrahydropteroyltriglutamate--homocysteine methyltransferase: metE (MesoLj131a_61550).
- L-Selenomethionine => Methaneselenol. L-Selenomethionine + H2O <=> Methaneselenol + Ammonia + 2-Oxobutanoate (R04770, EC 4.4.1.1). Catalysed by cystathionine gamma-lyase: MesoLj131a_07900, MesoLj131a_26280.

The pathway described above: Selenocompound metabolism - Mesorhizobium sp. 131-2-1
KEGG pathway mesx00450
Class: Metabolism > Metabolism of other amino acids
